Biotin metabolism - Streptomyces sp. TN58
KEGG pathway sttn00780
Organism: Streptomyces sp. TN58 (Prokaryotes > Bacteria > Actinomycetota > Streptomyces)
The steps and any description are KEGG's general ones. This genome's genes are matched to them by orthology.
Class: Metabolism > Metabolism of cofactors and vitamins

[Biotin biosynthesis, pimeloyl-ACP/CoA => biotin (module M00123, complete in this genome)]
Step 1: Pimeloyl-[acyl-carrier protein] => 8-Amino-7-oxononanoate. Pimeloyl-[acyl-carrier protein] + L-Alanine <=> 8-Amino-7-oxononanoate + Acyl-carrier protein + CO2 (R10124, EC 2.3.1.47). Catalysed by 8-amino-7-oxononanoate synthase: BSL84_04740, BSL84_05000.
Step 2: New starting compound: Pimeloyl-CoA => 8-Amino-7-oxononanoate. Pimeloyl-CoA + L-Alanine <=> 8-Amino-7-oxononanoate + CoA + CO2 (R03210, EC 2.3.1.47). Catalysed by 8-amino-7-oxononanoate synthase: BSL84_04740, BSL84_05000.
Step 3: 8-Amino-7-oxononanoate => 7,8-Diaminononanoate. S-Adenosyl-L-methionine + 8-Amino-7-oxononanoate <=> S-Adenosyl-4-methylthio-2-oxobutanoate + 7,8-Diaminononanoate (R03231, EC 2.6.1.62). Catalysed by adenosylmethionine---8-amino-7-oxononanoate aminotransferase: BSL84_05010.
Step 4: 7,8-Diaminononanoate => Dethiobiotin. ATP + 7,8-Diaminononanoate + CO2 <=> ADP + Orthophosphate + Dethiobiotin (R03182, EC 6.3.3.3). Catalysed by dethiobiotin synthetase: BSL84_05015.
Step 5: Dethiobiotin => Biotin. Dethiobiotin + Sulfur donor + 2 S-Adenosyl-L-methionine + 2 e- + 2 H+ <=> Biotin + 2 L-Methionine + 2 5'-Deoxyadenosine (R01078, EC 2.8.1.6). Catalysed by biotin synthase: BSL84_05005.

[Further reactions]
- Malonyl-[acp] methyl ester => 3-Ketoglutaryl-[acp] methyl ester. Malonyl-[acp] methyl ester + Malonyl-[acyl-carrier protein] <=> 3-Ketoglutaryl-[acp] methyl ester + CO2 + Acyl-carrier protein (R10115, EC 2.3.1.179). Catalysed by 3-oxoacyl-[acyl-carrier-protein] synthase II: BSL84_04745, BSL84_10655, BSL84_14025, BSL84_14030, BSL84_20930.
- 3-Ketoglutaryl-[acp] methyl ester => 3-Hydroxyglutaryl-[acp] methyl ester. 3-Ketoglutaryl-[acp] methyl ester + NADPH + H+ <=> 3-Hydroxyglutaryl-[acp] methyl ester + NADP+ (R10116, EC 1.1.1.100). Catalysed by 3-oxoacyl-[acyl-carrier protein] reductase: BSL84_05275, BSL84_07890, BSL84_08005, BSL84_08750, BSL84_14020, BSL84_24630, BSL84_27145.
- Glutaryl-[acp] methyl ester => 3-Ketopimeloyl-[acp] methyl ester. Glutaryl-[acp] methyl ester + Malonyl-[acyl-carrier protein] <=> 3-Ketopimeloyl-[acp] methyl ester + CO2 + Acyl-carrier protein (R10119, EC 2.3.1.179). Catalysed by 3-oxoacyl-[acyl-carrier-protein] synthase II: BSL84_04745, BSL84_10655, BSL84_14025, BSL84_14030, BSL84_20930.
- 3-Ketopimeloyl-[acp] methyl ester => 3-Hydroxypimeloyl-[acp] methyl ester. 3-Ketopimeloyl-[acp] methyl ester + NADPH + H+ <=> 3-Hydroxypimeloyl-[acp] methyl ester + NADP+ (R10120, EC 1.1.1.100). Catalysed by 3-oxoacyl-[acyl-carrier protein] reductase: BSL84_05275, BSL84_07890, BSL84_08005, BSL84_08750, BSL84_14020, BSL84_24630, BSL84_27145.
- 8-Amino-7-(carboxyamino)nonanoate => Dethiobiotin. 8-Amino-7-(carboxyamino)nonanoate + ATP <=> Dethiobiotin + ADP + Orthophosphate (R12934, EC 6.3.3.3). Catalysed by dethiobiotin synthetase: BSL84_05015.
- Biotin => Biotinyl-5'-AMP. ATP + Biotin <=> Diphosphate + Biotinyl-5'-AMP (R01074, EC 6.3.4.15). Catalysed by BirA family transcriptional regulator, biotin operon repressor / biotin---[acetyl-CoA-carboxylase] ligase: BSL84_20980.
- Biotinyl-5'-AMP => Holo-[carboxylase]. Biotinyl-5'-AMP + Apo-[carboxylase] <=> AMP + Holo-[carboxylase] (R05145, EC 6.3.4.15). Catalysed by BirA family transcriptional regulator, biotin operon repressor / biotin---[acetyl-CoA-carboxylase] ligase: BSL84_20980.
- Biotin sulfoxide => Biotin. Biotin sulfoxide + NADPH + H+ <=> Biotin + NADP+ + H2O (R10127, EC 1.-.-.-). Catalysed by biotin/methionine sulfoxide reductase: BSL84_00650, BSL84_33850.

[Modules complete in this genome]
- Biotin biosynthesis, pimeloyl-ACP/CoA => biotin (M00123)
